SRR9220527.asm1 (Gibbons-Lab/2021_microbiome_course_data): Glycerolipid metabolism
Organism: an organism or community that the file does not name
3 reactions and 6 genes.
The model file names no subsystems; reactions are grouped by the subsystem or pathway that their identifiers have in BiGG, VMH, KEGG or MetaCyc, so a group may be only a fragment of its pathway.

- D-Glyceraldehyde + H+ + NADPH ⇌ Glycerol + NADP+ in the cytosol. Alcohol dehydrogenase  glycerol  NADP (EC 1.1.1.2, 1.1.1.21, 1.1.1.372, 1.1.1.72), encoded by k141_27_47 or k141_30_53 or k141_48_60 or k141_50_88. Rhea 23592, 23593; KEGG R01041; MetaNetX MNXR95711.
- ATP + Dihydroxyacetone → ADP + Dihydroxyacetone phosphate + H+ in the cytosol. Dihydroxyacetone kinase (EC 2.7.1.29), encoded by k141_50_54. Rhea 15773, 15774; KEGG R01011; MetaNetX MNXR97361.
- D-Glyceraldehyde + H2O + NAD+ → (R)-Glycerate + 2 H+ + NADH in the cytosol. D-Glyceraldehyde dehydrogenase (EC 1.2.1.3), encoded by k141_25_96. Rhea 30783, 30784; KEGG R01752; MetaNetX MNXR100310.